Cardiolipin Biosynthesis CL(22:5(4Z,7Z,10Z,13Z,16Z)/22:5(7Z,10Z,13Z,16Z,19Z)/22:6(4Z,7Z,10Z,13Z,16Z,19Z)/18:1(9Z)) (SMP0095482, PW096503)

Organism: Rattus norvegicus
Category: Metabolic

Summary:
Cardiolipin (CL) is an important component of the inner mitochondrial membrane where it constitutes about 20% of the total lipid composition. It is essential for the optimal function of numerous enzymes that are involved in mitochondrial energy metabolism (Wikipedia). Cardiolipin biosynthesis occurs mainly in the mitochondria, but there also exists an alternative synthesis route for CDP-diacylglycerol that takes place in the endoplasmic reticulum. This second route may supplement this pathway. All membrane-localized enzymes are coloured dark green in the image. First, dihydroxyacetone phosphate (or glycerone phosphate) from glycolysis is used by the cytosolic enzyme glycerol-3-phosphate dehydrogenase [NAD(+)] to synthesize sn-glycerol 3-phosphate. Second, the mitochondrial outer membrane enzyme glycerol-3-phosphate acyltransferase esterifies an acyl-group to the sn-1 position of sn-glycerol 3-phosphate to form 1-acyl-sn-glycerol 3-phosphate (lysophosphatidic acid or LPA). Third, the enzyme 1-acyl-sn-glycerol-3-phosphate acyltransferase converts LPA into phosphatidic acid (PA or 1,2-diacyl-sn-glycerol 3-phosphate) by esterifying an acyl-group to the sn-2 position of the glycerol backbone. PA is then transferred to the inner mitochondrial membrane to continue cardiolipin synthesis. Fourth, magnesium-dependent phosphatidate cytidylyltransferase catalyzes the conversion of PA into CDP-diacylglycerol. Fifth, CDP-diacylglycerol--glycerol-3-phosphate 3-phosphatidyltransferase synthesizes phosphatidylglycerophosphate (PGP). Sixth, phosphatidylglycerophosphatase and protein-tyrosine phosphatase dephosphorylates PGP to form phosphatidylglycerol (PG). Last, cardiolipin synthase catalyzes the synthesis of cardiolipin by transferring a phosphatidyl group from a second CDP-diacylglycerol to PG. It requires a divalent metal cation cofactor.

Proteins:
Phosphatidate cytidylyltransferase (Cds2, G3V8W2); Phosphatidylglycerophosphatase and protein-tyrosine phosphatase 1 (Ptpmt1, G3V7B6); CDP-diacylglycerol--glycerol-3-phosphate 3-phosphatidyltransferase (Pgs1, D4A5W8); Cardiolipin synthase (CMP-forming) (Crls1, Q5U2V5); Glycerol-3-phosphate dehydrogenase [NAD(+)] (Gpd1l, D3ZAP9); Glycerol-3-phosphate acyltransferase 2, mitochondrial (Gpat2, D3ZI76); 1-acylglycerol-3-phosphate O-acyltransferase 1

Metabolites:
CDP-DG(22:5(4Z,7Z,10Z,13Z,16Z)/22:5(7Z,10Z,13Z,16Z,19Z)); CDP-DG(22:6(4Z,7Z,10Z,13Z,16Z,19Z)/18:1(9Z)); CL(22:5(4Z,7Z,10Z,13Z,16Z)/22:5(7Z,10Z,13Z,16Z,19Z)/22:6(4Z,7Z,10Z,13Z,16Z,19Z)/18:1(9Z)); Clupanodonoyl-CoA; Coenzyme A; Cytidine monophosphate; Cytidine triphosphate; Dihydroxyacetone phosphate; Glycerol 3-phosphate; Hydrogen Ion; LPA(22:5(4Z,7Z,10Z,13Z,16Z)/0:0); NAD; NADH; Osbondoyl-CoA; PA(22:5(4Z,7Z,10Z,13Z,16Z)/22:5(7Z,10Z,13Z,16Z,19Z)); PG(22:5(4Z,7Z,10Z,13Z,16Z)/22:5(7Z,10Z,13Z,16Z,19Z)); PGP(22:5(4Z,7Z,10Z,13Z,16Z)/22:5(7Z,10Z,13Z,16Z,19Z)); Phosphate; Pyrophosphate; Water

Reactions:
1. NADH + Dihydroxyacetone phosphate + Hydrogen Ion => NAD + Glycerol 3-phosphate; catalysed by Glycerol-3-phosphate dehydrogenase [NAD(+)], cytoplasmic (Gpd1l)
2. Osbondoyl-CoA + Glycerol 3-phosphate => Coenzyme A + LPA(22:5(4Z,7Z,10Z,13Z,16Z)/0:0); catalysed by Glycerol-3-phosphate acyltransferase 2, mitochondrial (Gpat2)
3. Clupanodonoyl-CoA + LPA(22:5(4Z,7Z,10Z,13Z,16Z)/0:0) => Coenzyme A + PA(22:5(4Z,7Z,10Z,13Z,16Z)/22:5(7Z,10Z,13Z,16Z,19Z)); catalysed by 1-acylglycerol-3-phosphate O-acyltransferase 1
4. Transport: PA(22:5(4Z,7Z,10Z,13Z,16Z)/22:5(7Z,10Z,13Z,16Z,19Z)) [Mitochondrial Outer Membrane] => PA(22:5(4Z,7Z,10Z,13Z,16Z)/22:5(7Z,10Z,13Z,16Z,19Z)) [Mitochondrial Inner Membrane]
5. Cytidine triphosphate + PA(22:5(4Z,7Z,10Z,13Z,16Z)/22:5(7Z,10Z,13Z,16Z,19Z)) => Pyrophosphate + CDP-DG(22:5(4Z,7Z,10Z,13Z,16Z)/22:5(7Z,10Z,13Z,16Z,19Z)); catalysed by Phosphatidate cytidylyltransferase (Cds2); EC 2.7.7.41
6. CDP-DG(22:5(4Z,7Z,10Z,13Z,16Z)/22:5(7Z,10Z,13Z,16Z,19Z)) + Glycerol 3-phosphate => Cytidine monophosphate + PGP(22:5(4Z,7Z,10Z,13Z,16Z)/22:5(7Z,10Z,13Z,16Z,19Z)); catalysed by CDP-diacylglycerol--glycerol-3-phosphate 3-phosphatidyltransferase (Pgs1); EC 2.7.8.5
7. Water + PGP(22:5(4Z,7Z,10Z,13Z,16Z)/22:5(7Z,10Z,13Z,16Z,19Z)) => Phosphate + PG(22:5(4Z,7Z,10Z,13Z,16Z)/22:5(7Z,10Z,13Z,16Z,19Z)); catalysed by Phosphatidylglycerophosphatase and protein-tyrosine phosphatase 1 (Ptpmt1)
8. CDP-DG(22:6(4Z,7Z,10Z,13Z,16Z,19Z)/18:1(9Z)) + PG(22:5(4Z,7Z,10Z,13Z,16Z)/22:5(7Z,10Z,13Z,16Z,19Z)) => Cytidine monophosphate + CL(22:5(4Z,7Z,10Z,13Z,16Z)/22:5(7Z,10Z,13Z,16Z,19Z)/22:6(4Z,7Z,10Z,13Z,16Z,19Z)/18:1(9Z)); catalysed by Cardiolipin synthase (CMP-forming) (Crls1)

Linked pathways:
Glycolysis via Dihydroxyacetone phosphate